Cardiolipin Biosynthesis CL(10:0/i-17:0/19:0/a-21:0) (SMP0181930, PW183622)

Organism: Homo sapiens
Category: Metabolite Pathway / Metabolic

Description
Cardiolipin (CL) is an important component of the inner mitochondrial membrane where it constitutes about 20% of the total lipid composition. It is essential for the optimal function of numerous enzymes that are involved in mitochondrial energy metabolism (Wikipedia). Cardiolipin biosynthesis occurs mainly in the mitochondria, but there also exists an alternative synthesis route for CDP-diacylglycerol that takes place in the endoplasmic reticulum. This second route may supplement this pathway. All membrane-localized enzymes are coloured dark green in the image. First, dihydroxyacetone phosphate (or glycerone phosphate) from glycolysis is used by the cytosolic enzyme glycerol-3-phosphate dehydrogenase [NAD(+)] to synthesize sn-glycerol 3-phosphate. Second, the mitochondrial outer membrane enzyme glycerol-3-phosphate acyltransferase esterifies an acyl-group to the sn-1 position of sn-glycerol 3-phosphate to form 1-acyl-sn-glycerol 3-phosphate (lysophosphatidic acid or LPA). Third, the enzyme 1-acyl-sn-glycerol-3-phosphate acyltransferase converts LPA into phosphatidic acid (PA or 1,2-diacyl-sn-glycerol 3-phosphate) by esterifying an acyl-group to the sn-2 position of the glycerol backbone. PA is then transferred to the inner mitochondrial membrane to continue cardiolipin synthesis. Fourth, magnesium-dependent phosphatidate cytidylyltransferase catalyzes the conversion of PA into CDP-diacylglycerol. Fifth, CDP-diacylglycerol--glycerol-3-phosphate 3-phosphatidyltransferase synthesizes phosphatidylglycerophosphate (PGP). Sixth, phosphatidylglycerophosphatase and protein-tyrosine phosphatase dephosphorylates PGP to form phosphatidylglycerol (PG). Last, cardiolipin synthase catalyzes the synthesis of cardiolipin by transferring a phosphatidyl group from a second CDP-diacylglycerol to PG. It requires a divalent metal cation cofactor.

References
PMID 16678169, PMID 21173190, PMID 22409430, PMID 18238778, PMID 16460752, PMID 24549054, PMID 7772607, PMID 14702039, PMID 17974005